AGORA2 Enterococcus faecalis B1249: Nucleotide salvage pathway
Organism: Enterococcus faecalis B1249
4 reactions and 4 genes.

- Adenine + 5-Phospho-alpha-D-ribose 1-diphosphate => AMP + Diphosphate in the cytosol. Adenine Phosphoribosyltransferase (EC 2.4.2.7, 2.4.2.8), encoded by SO3_RS14515.
- Guanine + 5-Phospho-alpha-D-ribose 1-diphosphate => GMP + Diphosphate in the cytosol. Guanine Phosphoribosyltransferase (EC 2.4.2.22, 2.4.2.7, 2.4.2.8), encoded by SO3_RS06845.
- Hypoxanthine + 5-Phospho-alpha-D-ribose 1-diphosphate => IMP + Diphosphate in the cytosol. Hypoxanthine Phosphoribosyltransferase (Hypoxanthine) (EC 2.4.2.8), encoded by SO3_RS06845.
- 5-Phospho-alpha-D-ribose 1-diphosphate + uracil => Diphosphate + UMP in the cytosol. uracil phosphoribosyltransferase (EC 2.4.2.9), encoded by SO3_RS14675 and (SO3_RS18210 or SO3_RS14675).